Organism: Escherichia coli O6:H1 (strain CFT073 / ATCC 700928 / UPEC)
Category: Metabolite Pathway / Metabolic

## Description
Phospholipids are membrane components in E. coli. The major phospholipids of E. coli are phosphatidylethanolamine, phosphatidylglycerol, and cardiolipin. All phospholipids contain sn-glycerol-3-phosphate esterified with fatty acids at the sn-1 and sn-2 positions. The reaction starts from a glycerone phosphate (dihydroxyacetone phosphate) produced in glycolysis. The glycerone phosphate is transformed into an sn-glycerol 3-phosphate (glycerol 3 phosphate) by NADPH-driven glycerol-3-phosphate dehydrogenase. sn-Glycerol 3-phosphate is transformed to a 1-acyl-sn-glycerol 3-phosphate (lysophosphatidic acid). This can be achieved by an sn-glycerol-3-phosphate acyltransferase that interacts either with a long-chain acyl-CoA or with an acyl-[acp]. The 1-acyl-sn-glycerol 3-phosphate is transformed into a 1,2-diacyl-sn-glycerol 3-phosphate (phosphatidic acid) through a 1-acylglycerol-3-phosphate O-acyltransferase. This compound is then converted into a CPD-diacylglycerol through a CTP phosphatidate cytididyltransferase. CPD-diacylglycerol can be transformed either into an L-1-phosphatidylserine or an L-1-phosphatidylglycerol-phosphate through a phosphatidylserine synthase or a phosphatidylglycerophosphate synthase, respectively. The L-1-phosphatidylserine transforms into L-1-phosphatidylethanolamine through a phosphatidylserine decarboxylase. On the other hand, L-1-phosphatidylglycerol-phosphate gets transformed into an L-1-phosphatidyl-glycerol through a phosphatidylglycerophosphatase. These 2 products combine to produce a cardiolipin and an ethanolamine. The L-1 phosphatidyl-glycerol can also interact with cardiolipin synthase resulting in a glycerol and a cardiolipin.

## References
PMID 8041620, PMID 9278503, PMID 16738553, PMID 10074094, PMID 6251087, PMID 6997313, PMID 1557036, PMID 2995358, PMID 2002065, PMID 9205837, PMID 3042771, PMID 7610040, PMID 3003065, PMID 8195097, PMID 9097040, PMID 2846511, PMID 8940025

Pathway: Cardiolipin Biosynthesis CL(17:0/18:1(11Z)/17:0/18:1(11Z)) (SMP0671679)